ecModel_batch (SysBioChalmers/EnzymeConstrained_humanModels): Nicotinate and nicotinamide metabolism
Organism: Homo sapiens
69 reactions and 30 genes.

1. (arm)
   isocitrate + NADP+ => pmet_HMR_0712  (peroxisome)
   Genes: IDH1 or IDH2

2. (No1)
   4.7646e-06 prot_O75874 [extracellular] + pmet_HMR_0712 [peroxisome] => AKG [peroxisome] + CO2 [peroxisome] + NADPH [peroxisome]
   Genes: IDH1

3. (No2)
   4.7646e-06 prot_P48735 [extracellular] + pmet_HMR_0712 [peroxisome] => AKG [peroxisome] + CO2 [peroxisome] + NADPH [peroxisome]
   Genes: IDH2

4. (No1)
   H2O [cytosol] + NAD+ [cytosol] + 1.6633 prot_Q9BQG2 [extracellular] => AMP [cytosol] + 2 H+ [cytosol] + nicotinamide D-ribonucleotide [cytosol]
   Genes: NUDT12

5. (No1)
   nicotinamide D-ribonucleotide [cytosol] + PPi [cytosol] + 0.0064152 prot_P43490 [extracellular] => H+ [cytosol] + nicotinamide [cytosol] + PRPP [cytosol]
   Genes: NAMPT

6. (No1)
   nicotinamide [cytosol] + SAM [cytosol] + 0.00027233 prot_P40261 [extracellular] => 1-methylnicotinamide [cytosol] + SAH [cytosol]
   Genes: NNMT

7. (No1)
   H+ [cytosol] + nicotinamide [cytosol] + ribose-1-phosphate [cytosol] + 2.5253e-06 prot_P00491 [extracellular] => nicotinamide ribonucleoside [cytosol] + Pi [cytosol]
   Genes: PNP

8. (No1)
   ATP [cytosol] + nicotinamide ribonucleoside [cytosol] + 0.0001634 prot_Q9NWW6 [extracellular] => ADP [cytosol] + H+ [cytosol] + nicotinamide D-ribonucleotide [cytosol]
   Genes: NMRK1

9. (arm)
   H2O + nicotinamide D-ribonucleotide => pmet_HMR_4264  (cytosol)
   Genes: NT5C2 or NT5C3A or NT5C or NT5E or NT5C3B

10. (No1)
   9.6117e-07 prot_P49902 [extracellular] + pmet_HMR_4264 [cytosol] => nicotinamide ribonucleoside [cytosol] + Pi [cytosol]
   Genes: NT5C2

11. (reversible) (No1)
   nicotinamide ribonucleoside [cytosol] + Pi [cytosol] + 2.5253e-06 prot_P00491 [extracellular] => H+ [cytosol] + nicotinamide [cytosol] + ribose-1-phosphate [cytosol]
   Genes: PNP

12. (reversible) (No1)
   H+ [cytosol] + nicotinamide [cytosol] + PRPP [cytosol] + 0.036216 prot_P43490 [extracellular] => nicotinamide D-ribonucleotide [cytosol] + PPi [cytosol]
   Genes: NAMPT

13. Nicotinamide-Nucleotide Adenylyltransferase (No1)
   ATP [cytosol] + H+ [cytosol] + nicotinamide D-ribonucleotide [cytosol] + 5.1536e-06 prot_Q9BZQ4 [extracellular] => NAD+ [cytosol] + PPi [cytosol]
   Genes: NMNAT2

14. (No2)
   9.6117e-07 prot_Q9H0P0 [extracellular] + pmet_HMR_4264 [cytosol] => nicotinamide ribonucleoside [cytosol] + Pi [cytosol]
   Genes: NT5C3A

15. (No3)
   2.8607e-07 prot_Q8TCD5 [extracellular] + pmet_HMR_4264 [cytosol] => nicotinamide ribonucleoside [cytosol] + Pi [cytosol]
   Genes: NT5C

16. (No4)
   9.6117e-07 prot_P21589 [extracellular] + pmet_HMR_4264 [cytosol] => nicotinamide ribonucleoside [cytosol] + Pi [cytosol]
   Genes: NT5E

17. (No5)
   9.6117e-07 prot_Q969T7 [extracellular] + pmet_HMR_4264 [cytosol] => nicotinamide ribonucleoside [cytosol] + Pi [cytosol]
   Genes: NT5C3B

18. (No1)
   H+ [cytosol] + nicotinate [cytosol] + PRPP [cytosol] + 0.0011111 prot_Q6XQN6 [extracellular] => nicotinate ribonucleotide [cytosol] + PPi [cytosol]
   Genes: NAPRT

19. (arm)
   H2O + nicotinate ribonucleotide => pmet_HMR_4252  (cytosol)
   Genes: NT5C2 or NT5C3A or NT5C or NT5E or NT5C3B or RBAK

20. (No1)
   9.6117e-07 prot_P49902 [extracellular] + pmet_HMR_4252 [cytosol] => nicotinate D-ribonucleoside [cytosol] + Pi [cytosol]
   Genes: NT5C2

21. (No1)
   ATP [cytosol] + nicotinate D-ribonucleoside [cytosol] + 0.0001634 prot_Q9NWW6 [extracellular] => ADP [cytosol] + H+ [cytosol] + nicotinate ribonucleotide [cytosol]
   Genes: NMRK1

22. (arm)
   ATP + H+ + nicotinate ribonucleotide => pmet_HMR_4257  (cytosol)
   Genes: NMNAT2 or NMNAT1

23. (No1)
   pmet_HMR_4257 [cytosol] + 5.1536e-06 prot_Q9BZQ4 [extracellular] => deamido-NAD [cytosol] + PPi [cytosol]
   Genes: NMNAT2

24. (arm)
   deamido-NAD + H2O => pmet_HMR_4255  (cytosol)
   Genes: NUDT12 or ENPP1

25. (No1)
   pmet_HMR_4255 [cytosol] + 0.23742 prot_Q9BQG2 [extracellular] => AMP [cytosol] + 2 H+ [cytosol] + nicotinate ribonucleotide [cytosol]
   Genes: NUDT12

26. (reversible) (No1)
   nicotinate ribonucleotide [cytosol] + PPi [cytosol] + 0.0007716 prot_Q6XQN6 [extracellular] => H+ [cytosol] + nicotinate [cytosol] + PRPP [cytosol]
   Genes: NAPRT

27. (No2)
   4.2735e-07 prot_P22413 [extracellular] + pmet_HMR_4255 [cytosol] => AMP [cytosol] + 2 H+ [cytosol] + nicotinate ribonucleotide [cytosol]
   Genes: ENPP1

28. (No1)
   ATP [cytosol] + deamido-NAD [cytosol] + glutamine [cytosol] + H2O [cytosol] + 9.5785e-05 prot_Q6IA69 [extracellular] => AMP [cytosol] + glutamate [cytosol] + H+ [cytosol] + NAD+ [cytosol] + PPi [cytosol]
   Genes: NADSYN1

29. (No1)
   ATP [cytosol] + deamido-NAD [cytosol] + NH3 [cytosol] + 9.5785e-05 prot_Q6IA69 [extracellular] => AMP [cytosol] + NAD+ [cytosol] + PPi [cytosol]
   Genes: NADSYN1

30. (reversible) (arm)
   deamido-NAD + PPi => pmet_HMR_4257_REV  (cytosol)
   Genes: NMNAT2 or NMNAT1

31. (reversible) (No1)
   5.1536e-06 prot_Q9BZQ4 [extracellular] + pmet_HMR_4257_REV [cytosol] => ATP [cytosol] + H+ [cytosol] + nicotinate ribonucleotide [cytosol]
   Genes: NMNAT2

32. (reversible) (No2)
   5.1536e-06 prot_Q9HAN9 [extracellular] + pmet_HMR_4257_REV [cytosol] => ATP [cytosol] + H+ [cytosol] + nicotinate ribonucleotide [cytosol]
   Genes: NMNAT1

33. (No2)
   pmet_HMR_4257 [cytosol] + 5.1536e-06 prot_Q9HAN9 [extracellular] => deamido-NAD [cytosol] + PPi [cytosol]
   Genes: NMNAT1

34. (No1)
   nicotinate D-ribonucleoside [cytosol] + Pi [cytosol] + 2.5253e-06 prot_P00491 [extracellular] => H+ [cytosol] + nicotinate [cytosol] + ribose-1-phosphate [cytosol]
   Genes: PNP

35. (No2)
   9.6117e-07 prot_Q9H0P0 [extracellular] + pmet_HMR_4252 [cytosol] => nicotinate D-ribonucleoside [cytosol] + Pi [cytosol]
   Genes: NT5C3A

36. (No3)
   2.8607e-07 prot_Q8TCD5 [extracellular] + pmet_HMR_4252 [cytosol] => nicotinate D-ribonucleoside [cytosol] + Pi [cytosol]
   Genes: NT5C

37. (No4)
   9.6117e-07 prot_P21589 [extracellular] + pmet_HMR_4252 [cytosol] => nicotinate D-ribonucleoside [cytosol] + Pi [cytosol]
   Genes: NT5E

38. (No5)
   9.6117e-07 prot_Q969T7 [extracellular] + pmet_HMR_4252 [cytosol] => nicotinate D-ribonucleoside [cytosol] + Pi [cytosol]
   Genes: NT5C3B

39. (No6)
   2.8607e-07 prot_Q9NYW8 [extracellular] + pmet_HMR_4252 [cytosol] => nicotinate D-ribonucleoside [cytosol] + Pi [cytosol]
   Genes: RBAK

40. (arm)
   ATP + H+ + nicotinamide D-ribonucleotide => pmet_HMR_4267  (mitochondria)
   Genes: NMNAT2 or NMNAT1

41. (No1)
   5.1536e-06 prot_Q9BZQ4 [extracellular] + pmet_HMR_4267 [mitochondria] => NAD+ [mitochondria] + PPi [mitochondria]
   Genes: NMNAT2

42. (No2)
   5.1536e-06 prot_Q9HAN9 [extracellular] + pmet_HMR_4267 [mitochondria] => NAD+ [mitochondria] + PPi [mitochondria]
   Genes: NMNAT1

43. (arm)
   ATP + NAD+ => pmet_HMR_4269  (cytosol)
   Genes: NADK or NADK2

44. (No1)
   pmet_HMR_4269 [cytosol] + 0.00010365 prot_O95544 [extracellular] => ADP [cytosol] + H+ [cytosol] + NADP+ [cytosol]
   Genes: NADK

45. (No2)
   pmet_HMR_4269 [cytosol] + 0.00010365 prot_Q4G0N4 [extracellular] => ADP [cytosol] + H+ [cytosol] + NADP+ [cytosol]
   Genes: NADK2

46. (arm)
   H2O + NADP+ => pmet_HMR_4270  (cytosol)
   Genes: ACP1 or PXYLP1 or ACP6

47. (No1)
   1.0767e-06 prot_P24666 [extracellular] + pmet_HMR_4270 [cytosol] => NAD+ [cytosol] + Pi [cytosol]
   Genes: ACP1

48. (No2)
   pmet_HMR_4270 [cytosol] + 6.0386e-06 prot_Q8TE99 [extracellular] => NAD+ [cytosol] + Pi [cytosol]
   Genes: PXYLP1

49. (No3)
   pmet_HMR_4270 [cytosol] + 1.1574e-06 prot_Q9NPH0 [extracellular] => NAD+ [cytosol] + Pi [cytosol]
   Genes: ACP6

50. (No1)
   H2O [cytosol] + NAD+ [cytosol] + 4.7975e-06 prot_Q10588 [extracellular] => ADP-ribose [cytosol] + H+ [cytosol] + nicotinamide [cytosol]
   Genes: BST1

51. (No1)
   L-arginine [cytosol] + NAD+ [cytosol] + 1.6614e-07 prot_Q8N6T7 [extracellular] => omega-N-(ADP-D-ribosyl)-L-arginine [cytosol] + H+ [cytosol] + nicotinamide [cytosol]
   Genes: SIRT6

52. (No1)
   L-arginine [cytosol] + H2O [cytosol] + NAD+ [cytosol] + 1.6614e-07 prot_Q8N6T7 [extracellular] => N(omega)-(ADP-D-ribosyl)-L-arginine [cytosol] + nicotinamide [cytosol]
   Genes: SIRT6

53. (No1)
   H2O [cytosol] + NADP+ [cytosol] + 0.00016797 prot_Q10588 [extracellular] => ADP-ribose-2-phosphate [cytosol] + H+ [cytosol] + nicotinamide [cytosol]
   Genes: BST1

54. (No1)
   ATP [nucleus] + H+ [nucleus] + nicotinamide D-ribonucleotide [nucleus] + 5.1536e-06 prot_Q9HAN9 [extracellular] => NAD+ [nucleus] + PPi [nucleus]
   Genes: NMNAT1

55. (arm)
   2 ferricytochrome B5 + H+ + NADH => pmet_HMR_3992  (cytosol)
   Genes: CYB5R4 or CYB5R3 or CYB5R1 or CYB5R2 or CYB5R5

56. (No1)
   pmet_HMR_3992 [cytosol] + 9.2593e-07 prot_Q7L1T6 [extracellular] => 2 ferrocytochrome B5 [cytosol] + NAD+ [cytosol]
   Genes: CYB5R4

57. (reversible) (arm)
   2 ferrocytochrome B5 + NAD+ => pmet_HMR_3992_REV  (cytosol)
   Genes: CYB5R4 or CYB5R3 or CYB5R1 or CYB5R2 or CYB5R5

58. (reversible) (No1)
   9.2593e-07 prot_Q7L1T6 [extracellular] + pmet_HMR_3992_REV [cytosol] => 2 ferricytochrome B5 [cytosol] + H+ [cytosol] + NADH [cytosol]
   Genes: CYB5R4

59. (reversible) (No2)
   9.2593e-07 prot_P00387 [extracellular] + pmet_HMR_3992_REV [cytosol] => 2 ferricytochrome B5 [cytosol] + H+ [cytosol] + NADH [cytosol]
   Genes: CYB5R3

60. (reversible) (No3)
   9.2593e-07 prot_Q9UHQ9 [extracellular] + pmet_HMR_3992_REV [cytosol] => 2 ferricytochrome B5 [cytosol] + H+ [cytosol] + NADH [cytosol]
   Genes: CYB5R1

61. (reversible) (No4)
   9.2593e-07 prot_Q6BCY4 [extracellular] + pmet_HMR_3992_REV [cytosol] => 2 ferricytochrome B5 [cytosol] + H+ [cytosol] + NADH [cytosol]
   Genes: CYB5R2

62. (reversible) (No5)
   9.2593e-07 prot_Q6IPT4 [extracellular] + pmet_HMR_3992_REV [cytosol] => 2 ferricytochrome B5 [cytosol] + H+ [cytosol] + NADH [cytosol]
   Genes: CYB5R5

63. (No2)
   pmet_HMR_3992 [cytosol] + 9.2593e-07 prot_P00387 [extracellular] => 2 ferrocytochrome B5 [cytosol] + NAD+ [cytosol]
   Genes: CYB5R3

64. (No3)
   pmet_HMR_3992 [cytosol] + 9.2593e-07 prot_Q9UHQ9 [extracellular] => 2 ferrocytochrome B5 [cytosol] + NAD+ [cytosol]
   Genes: CYB5R1

65. (No4)
   pmet_HMR_3992 [cytosol] + 9.2593e-07 prot_Q6BCY4 [extracellular] => 2 ferrocytochrome B5 [cytosol] + NAD+ [cytosol]
   Genes: CYB5R2

66. (No5)
   pmet_HMR_3992 [cytosol] + 9.2593e-07 prot_Q6IPT4 [extracellular] => 2 ferrocytochrome B5 [cytosol] + NAD+ [cytosol]
   Genes: CYB5R5

67. (No1)
   ATP [nucleus] + H+ [nucleus] + nicotinate ribonucleotide [nucleus] + 5.1536e-06 prot_Q9HAN9 [extracellular] => deamido-NAD [nucleus] + PPi [nucleus]
   Genes: NMNAT1

68. (No1)
   ATP [nucleus] + deamido-NAD [nucleus] + NH3 [nucleus] + 9.5785e-05 prot_Q6IA69 [extracellular] => AMP [nucleus] + NAD+ [nucleus] + PPi [nucleus]
   Genes: NADSYN1

69. (reversible) (No1)
   deamido-NAD [nucleus] + PPi [nucleus] + 5.1536e-06 prot_Q9HAN9 [extracellular] => ATP [nucleus] + H+ [nucleus] + nicotinate ribonucleotide [nucleus]
   Genes: NMNAT1

Genes: IDH1, IDH2, CYB5R4, CYB5R3, CYB5R1, CYB5R2, CYB5R5, NT5C2, NT5C3A, NT5C, NT5E, NT5C3B, RBAK, NMRK1, NAPRT, NUDT12, ENPP1, NMNAT2, NMNAT1, NADSYN1, NAMPT, NADK, NADK2, ACP1, PXYLP1, ACP6, PNP, BST1, SIRT6, NNMT